# Metabolic pathways - Roseburia faecis (part 2 of 4)
KEGG pathway rfc01100
Organism: Roseburia faecis (Prokaryotes > Bacteria > Clostridia > Roseburia)
The steps and any description are KEGG's general ones. This genome's genes are matched to them by orthology.

Cobalamin biosynthesis, anaerobic, uroporphyrinogen III => sirohydrochlorin => cobyrinate a,c-diamide (module M00924, partly present):
5. Cobalt-factor III <=> Cobalt-precorrin 4. S-Adenosyl-L-methionine + Cobalt-factor III + Reduced acceptor <=> S-Adenosyl-L-homocysteine + Cobalt-precorrin 4 + Acceptor (R11580, EC 2.1.1.272). Catalysed by precorrin-3B C17-methyltransferase / cobalt-factor III methyltransferase: cobJ (ACIRUI_09545).
6. Cobalt-precorrin 4 <=> Cobalt-precorrin 5A. Cobalt-precorrin 4 + S-Adenosyl-L-methionine <=> Cobalt-precorrin 5A + S-Adenosyl-L-homocysteine (R05810, EC 2.1.1.271). Catalysed by precorrin-4/cobalt-precorrin-4 C11-methyltransferase: cobM (ACIRUI_09555).
7. Cobalt-precorrin 5A <=> Cobalt-precorrin 5B. Cobalt-precorrin 5A + H2O <=> Cobalt-precorrin 5B + Acetaldehyde (R07772, EC 3.7.1.12). Catalysed by cobalt-precorrin 5A hydrolase: ACIRUI_09550.
8. Cobalt-precorrin 5B <=> Cobalt-precorrin 6. Cobalt-precorrin 5B + S-Adenosyl-L-methionine <=> Cobalt-precorrin 6 + S-Adenosyl-L-homocysteine (R07773, EC 2.1.1.195). Catalysed by cobalt-precorrin-5B (C1)-methyltransferase: cbiD (ACIRUI_09560).
9. Cobalt-precorrin 6 <=> Cobalt-dihydro-precorrin 6. Reaction R05812. No gene is listed for this step.
10. Cobalt-dihydro-precorrin 6 <=> Cobalt-precorrin 7. Cobalt-dihydro-precorrin 6 + S-Adenosyl-L-methionine <=> Cobalt-precorrin 7 + S-Adenosyl-L-homocysteine + CO2 (R07774, EC 2.1.1.196). Catalysed by precorrin-6B C5,15-methyltransferase / cobalt-precorrin-6B C5,C15-methyltransferase: ACIRUI_09540.
11. Cobalt-precorrin 7 <=> Cobalt-precorrin 8. Cobalt-precorrin 7 + S-Adenosyl-L-methionine <=> Cobalt-precorrin 8 + S-Adenosyl-L-homocysteine (R07775, EC 2.1.1.289). Catalysed by precorrin-6B C5,15-methyltransferase / cobalt-precorrin-6B C5,C15-methyltransferase: ACIRUI_09540.
12. Cobalt-precorrin 8 <=> Cobyrinate (R05814, EC 5.4.99.60). Catalysed by precorrin-8X/cobalt-precorrin-8 methylmutase: ACIRUI_09565.
13. Cobyrinate <=> Cob(II)yrinate a,c diamide. Cobyrinate + 2 L-Glutamine + 2 ATP + 2 H2O <=> Cob(II)yrinate a,c diamide + 2 L-Glutamate + 2 ADP + 2 Orthophosphate (R05815, EC 6.3.5.11). Catalysed by cobyrinic acid a,c-diamide synthase: ACIRUI_09535.

De novo purine biosynthesis, PRPP + glutamine => IMP (module M00048, partly present):
1. 5-Phospho-alpha-D-ribose 1-diphosphate + L-Glutamine <=> 5-Phosphoribosylamine. 5-Phosphoribosylamine + Diphosphate + L-Glutamate <=> L-Glutamine + 5-Phospho-alpha-D-ribose 1-diphosphate + H2O (R01072, EC 2.4.2.14). Catalysed by amidophosphoribosyltransferase: purF (ACIRUI_00610).
2. 5-Phosphoribosylamine <=> 5'-Phosphoribosylglycinamide. ATP + 5-Phosphoribosylamine + Glycine <=> ADP + Orthophosphate + 5'-Phosphoribosylglycinamide (R04144, EC 6.3.4.13). Catalysed by phosphoribosylamine---glycine ligase: purD (ACIRUI_16480).
3. 5'-Phosphoribosylglycinamide <=> 5'-Phosphoribosyl-N-formylglycinamide. 10-Formyltetrahydrofolate + 5'-Phosphoribosylglycinamide <=> Tetrahydrofolate + 5'-Phosphoribosyl-N-formylglycinamide (R04325, EC 2.1.2.2). Catalysed by phosphoribosylglycinamide formyltransferase 1: purN (ACIRUI_16475).
4. 5'-Phosphoribosyl-N-formylglycinamide <=> 2-(Formamido)-N1-(5'-phosphoribosyl)acetamidine. ATP + 5'-Phosphoribosyl-N-formylglycinamide + L-Glutamine + H2O <=> ADP + Orthophosphate + 2-(Formamido)-N1-(5'-phosphoribosyl)acetamidine + L-Glutamate (R04463, EC 6.3.5.3). Catalysed by phosphoribosylformylglycinamidine synthase: ACIRUI_06080.
5. 2-(Formamido)-N1-(5'-phosphoribosyl)acetamidine <=> Aminoimidazole ribotide. ATP + 2-(Formamido)-N1-(5'-phosphoribosyl)acetamidine <=> ADP + Orthophosphate + Aminoimidazole ribotide (R04208, EC 6.3.3.1). Catalysed by phosphoribosylformylglycinamidine cyclo-ligase: purM (ACIRUI_16470).
6. Aminoimidazole ribotide <=> 5-Carboxyamino-1-(5-phospho-D-ribosyl)imidazole. Reaction R07404. No gene is listed for this step.
7. 5-Carboxyamino-1-(5-phospho-D-ribosyl)imidazole <=> 1-(5-Phospho-D-ribosyl)-5-amino-4-imidazolecarboxylate (R07405, EC 5.4.99.18). Catalysed by 5-(carboxyamino)imidazole ribonucleotide mutase: purE (ACIRUI_16465).
8. 1-(5-Phospho-D-ribosyl)-5-amino-4-imidazolecarboxylate <=> 1-(5'-Phosphoribosyl)-5-amino-4-(N-succinocarboxamide)-imidazole. ATP + 1-(5-Phospho-D-ribosyl)-5-amino-4-imidazolecarboxylate + L-Aspartate <=> ADP + Orthophosphate + 1-(5'-Phosphoribosyl)-5-amino-4-(N-succinocarboxamide)-imidazole (R04591, EC 6.3.2.6). Catalysed by phosphoribosylaminoimidazole-succinocarboxamide synthase: ACIRUI_00605.
9. 1-(5'-Phosphoribosyl)-5-amino-4-(N-succinocarboxamide)-imidazole <=> 1-(5'-Phosphoribosyl)-5-amino-4-imidazolecarboxamide. 1-(5'-Phosphoribosyl)-5-amino-4-(N-succinocarboxamide)-imidazole <=> Fumarate + 1-(5'-Phosphoribosyl)-5-amino-4-imidazolecarboxamide (R04559, EC 4.3.2.2). Catalysed by adenylosuccinate lyase: purB (ACIRUI_00615).
10. 1-(5'-Phosphoribosyl)-5-amino-4-imidazolecarboxamide <=> 1-(5'-Phosphoribosyl)-5-formamido-4-imidazolecarboxamide. 10-Formyltetrahydrofolate + 1-(5'-Phosphoribosyl)-5-amino-4-imidazolecarboxamide <=> Tetrahydrofolate + 1-(5'-Phosphoribosyl)-5-formamido-4-imidazolecarboxamide (R04560, EC 2.1.2.3). Catalysed by phosphoribosylaminoimidazolecarboxamide formyltransferase / IMP cyclohydrolase: ACIRUI_00680.
11. 1-(5'-Phosphoribosyl)-5-formamido-4-imidazolecarboxamide <=> IMP. IMP + H2O <=> 1-(5'-Phosphoribosyl)-5-formamido-4-imidazolecarboxamide (R01127, EC 3.5.4.10). Catalysed by phosphoribosylaminoimidazolecarboxamide formyltransferase / IMP cyclohydrolase: ACIRUI_00680; IMP cyclohydrolase: ACIRUI_00675.

Methionine biosynthesis, aspartate => homoserine => methionine (module M00017, partly present):
1. L-Aspartate <=> 4-Phospho-L-aspartate. Reaction R00480 (ACIRUI_08815), as in step 1 of module M00527.
2. 4-Phospho-L-aspartate <=> L-Aspartate 4-semialdehyde. Reaction R02291 (asd), as in step 2 of module M00527.
3. L-Aspartate 4-semialdehyde <=> L-Homoserine. Reaction R01773 (ACIRUI_07085), as in step 3 of module M00018. Alternatively: Reaction R01775 (ACIRUI_07085), as in step 3 of module M00018.
4. L-Homoserine <=> O-Succinyl-L-homoserine. Succinyl-CoA + L-Homoserine <=> CoA + O-Succinyl-L-homoserine (R01777, EC 2.3.1.46). Catalysed by homoserine O-succinyltransferase/O-acetyltransferase: metA (ACIRUI_04385).
5. O-Succinyl-L-homoserine <=> L-Cystathionine. Reaction R03260. No gene is listed for this step.
6. From the product of step 3: L-Homoserine <=> O-Phospho-L-homoserine. Reaction R01771 (thrH), as in step 4 of module M00018.
7. O-Phospho-L-homoserine <=> L-Cystathionine. Reaction R13363. No gene is listed for this step.
8. L-Cystathionine <=> L-Homocysteine. L-Cystathionine + H2O <=> L-Homocysteine + Ammonia + Pyruvate (R01286, EC 4.4.1.13). Catalysed by cysteine-S-conjugate beta-lyase: ACIRUI_06525.
9. L-Homocysteine <=> L-Methionine. 5-Methyltetrahydrofolate + L-Homocysteine <=> Tetrahydrofolate + L-Methionine (R00946, EC 2.1.1.13). Catalysed by 5-methyltetrahydrofolate--homocysteine methyltransferase: ACIRUI_06290. Alternatively: 5-Methyltetrahydropteroyltri-L-glutamate + L-Homocysteine <=> Tetrahydropteroyltri-L-glutamate + L-Methionine (R04405, EC 2.1.1.14). Catalysed by 5-methyltetrahydropteroyltriglutamate--homocysteine methyltransferase: metE (ACIRUI_08015).

Cobalamin biosynthesis, cobyrinate a,c-diamide => cobalamin (module M00122, partly present):
1. Cob(II)yrinate a,c diamide <=> Adenosyl cobyrinate a,c diamide. 2 ATP + 2 Cob(II)yrinate a,c diamide + [Reduced NADPH---hemoprotein reductase] <=> 2 Triphosphate + 2 Adenosyl cobyrinate a,c diamide + [Oxidized NADPH---hemoprotein reductase] (R12184, EC 2.5.1.17). Catalysed by cob(I)alamin adenosyltransferase: ACIRUI_16405.
2. Adenosyl cobyrinate a,c diamide <=> Adenosyl cobyrinate hexaamide. Adenosyl cobyrinate a,c diamide + 4 L-Glutamine + 4 ATP + 4 H2O <=> Adenosyl cobyrinate hexaamide + 4 L-Glutamate + 4 Orthophosphate + 4 ADP (R05225, EC 6.3.5.10). Catalysed by adenosylcobyric acid synthase: ACIRUI_13070.
3. Adenosyl cobyrinate hexaamide <=> Adenosyl cobinamide. ATP + Adenosyl cobyrinate hexaamide + (R)-1-Aminopropan-2-ol <=> ADP + Orthophosphate + Adenosyl cobinamide (R07302, EC 6.3.1.10). Catalysed by adenosylcobinamide-phosphate synthase: cbiB (ACIRUI_13115).
4. Adenosyl cobinamide <=> Adenosyl cobinamide phosphate. Adenosyl cobinamide + ATP <=> Adenosyl cobinamide phosphate + ADP (R05221, EC 2.7.1.156). Catalysed by adenosylcobinamide kinase / adenosylcobinamide-phosphate guanylyltransferase: ACIRUI_13085. Alternatively: Adenosyl cobinamide + GTP <=> Adenosyl cobinamide phosphate + GDP (R06558, EC 2.7.1.156). Catalysed by adenosylcobinamide kinase / adenosylcobinamide-phosphate guanylyltransferase: ACIRUI_13085.
- Alternative to steps 3-4: Adenosyl cobyrinate hexaamide <=> Adenosyl cobinamide phosphate. Adenosyl cobyrinate hexaamide + D-1-Aminopropan-2-ol O-phosphate + ATP <=> Adenosyl cobinamide phosphate + ADP + Orthophosphate (R06529, EC 6.3.1.10). Catalysed by adenosylcobinamide-phosphate synthase: cbiB.
5. Adenosyl cobinamide phosphate <=> Adenosine-GDP-cobinamide. Adenosyl cobinamide phosphate + GTP <=> Adenosine-GDP-cobinamide + Diphosphate (R05222, EC 2.7.7.62). Catalysed by adenosylcobinamide kinase / adenosylcobinamide-phosphate guanylyltransferase: ACIRUI_13085.
6. New starting compound: Dimethylbenzimidazole <=> N1-(5-Phospho-alpha-D-ribosyl)-5,6-dimethylbenzimidazole. Nicotinate D-ribonucleotide + Dimethylbenzimidazole <=> Nicotinate + N1-(5-Phospho-alpha-D-ribosyl)-5,6-dimethylbenzimidazole + H+ (R04148, EC 2.4.2.21). Catalysed by nicotinate-nucleotide--dimethylbenzimidazole phosphoribosyltransferase: cobT (ACIRUI_13080).
7. N1-(5-Phospho-alpha-D-ribosyl)-5,6-dimethylbenzimidazole <=> alpha-Ribazole. Reaction R04594. No gene is listed for this step.
8. Adenosine-GDP-cobinamide + alpha-Ribazole <=> Cobamide coenzyme. Cobamide coenzyme + GMP <=> Adenosine-GDP-cobinamide + alpha-Ribazole (R05223, EC 2.7.8.26). Catalysed by adenosylcobinamide-GDP ribazoletransferase: ACIRUI_13090.

Riboflavin biosynthesis, plants and bacteria, GTP => riboflavin/FMN/FAD (module M00125, partly present):
1. GTP <=> 2,5-Diamino-6-(5-phospho-D-ribosylamino)pyrimidin-4(3H)-one. GTP + 4 H2O <=> Formate + 2,5-Diamino-6-(5-phospho-D-ribosylamino)pyrimidin-4(3H)-one + 2 Orthophosphate (R00425, EC 3.5.4.25). Catalysed by 3,4-dihydroxy 2-butanone 4-phosphate synthase / GTP cyclohydrolase II: ACIRUI_06460.
2. 2,5-Diamino-6-(5-phospho-D-ribosylamino)pyrimidin-4(3H)-one <=> 5-Amino-6-(5'-phosphoribosylamino)uracil. 2,5-Diamino-6-(5-phospho-D-ribosylamino)pyrimidin-4(3H)-one + H2O <=> 5-Amino-6-(5'-phosphoribosylamino)uracil + Ammonia (R03459, EC 3.5.4.26). Catalysed by diaminohydroxyphosphoribosylaminopyrimidine deaminase / 5-amino-6-(5-phosphoribosylamino)uracil reductase: ribD (ACIRUI_06470).
3. 5-Amino-6-(5'-phosphoribosylamino)uracil <=> 5-Amino-6-(5'-phospho-D-ribitylamino)uracil. 5-Amino-6-(5'-phospho-D-ribitylamino)uracil + NADP+ <=> 5-Amino-6-(5'-phosphoribosylamino)uracil + NADPH + H+ (R03458, EC 1.1.1.193). Catalysed by diaminohydroxyphosphoribosylaminopyrimidine deaminase / 5-amino-6-(5-phosphoribosylamino)uracil reductase: ribD.
4. 5-Amino-6-(5'-phospho-D-ribitylamino)uracil <=> 5-Amino-6-(1-D-ribitylamino)uracil. Reaction R07280. No gene is listed for this step.
5. New starting compound: D-Ribulose 5-phosphate <=> L-3,4-Dihydroxybutan-2-one 4-phosphate. D-Ribulose 5-phosphate <=> L-3,4-Dihydroxybutan-2-one 4-phosphate + Formate (R07281, EC 4.1.99.12). Catalysed by 3,4-dihydroxy 2-butanone 4-phosphate synthase / GTP cyclohydrolase II: ACIRUI_06460.
6. 5-Amino-6-(1-D-ribitylamino)uracil + L-3,4-Dihydroxybutan-2-one 4-phosphate <=> 6,7-Dimethyl-8-(D-ribityl)lumazine. 5-Amino-6-(1-D-ribitylamino)uracil + L-3,4-Dihydroxybutan-2-one 4-phosphate <=> 6,7-Dimethyl-8-(D-ribityl)lumazine + 2 H2O + Orthophosphate (R04457, EC 2.5.1.78). Catalysed by 6,7-dimethyl-8-ribityllumazine synthase: ribE (ACIRUI_06455).
7. 6,7-Dimethyl-8-(D-ribityl)lumazine <=> Riboflavin. 2 6,7-Dimethyl-8-(D-ribityl)lumazine <=> Riboflavin + 5-Amino-6-(1-D-ribitylamino)uracil (R00066, EC 2.5.1.9). Catalysed by riboflavin synthase: ACIRUI_06465.
8. Riboflavin <=> FMN. ATP + Riboflavin <=> ADP + FMN (R00549, EC 2.7.1.26). Catalysed by riboflavin kinase / FMN adenylyltransferase: ACIRUI_02805.
9. FMN <=> FAD. ATP + FMN <=> Diphosphate + FAD (R00161, EC 2.7.7.2). Catalysed by riboflavin kinase / FMN adenylyltransferase: ACIRUI_02805.

C5 isoprenoid biosynthesis, non-mevalonate pathway (module M00096, partly present):
1. D-Glyceraldehyde 3-phosphate + Pyruvate <=> 1-Deoxy-D-xylulose 5-phosphate. Pyruvate + D-Glyceraldehyde 3-phosphate <=> 1-Deoxy-D-xylulose 5-phosphate + CO2 (R05636, EC 2.2.1.7). Catalysed by 1-deoxy-D-xylulose-5-phosphate synthase: dxs (ACIRUI_03955), ACIRUI_10845.
2. 1-Deoxy-D-xylulose 5-phosphate <=> 2-C-Methyl-D-erythritol 4-phosphate. 2-C-Methyl-D-erythritol 4-phosphate + NADP+ <=> 1-Deoxy-D-xylulose 5-phosphate + NADPH + H+ (R05688, EC 1.1.1.267). Catalysed by 1-deoxy-D-xylulose-5-phosphate reductoisomerase: ACIRUI_02665.
3. 2-C-Methyl-D-erythritol 4-phosphate <=> 4-(Cytidine 5'-diphospho)-2-C-methyl-D-erythritol. 2-C-Methyl-D-erythritol 4-phosphate + CTP <=> 4-(Cytidine 5'-diphospho)-2-C-methyl-D-erythritol + Diphosphate (R05633, EC 2.7.7.60). Catalysed by 2-C-methyl-D-erythritol 4-phosphate cytidylyltransferase: ispD (ACIRUI_15390).
4. 4-(Cytidine 5'-diphospho)-2-C-methyl-D-erythritol <=> 2-Phospho-4-(cytidine 5'-diphospho)-2-C-methyl-D-erythritol. 4-(Cytidine 5'-diphospho)-2-C-methyl-D-erythritol + ATP <=> 2-Phospho-4-(cytidine 5'-diphospho)-2-C-methyl-D-erythritol + ADP (R05634, EC 2.7.1.148). Catalysed by 4-diphosphocytidyl-2-C-methyl-D-erythritol kinase: ispE (ACIRUI_15750).
5. 2-Phospho-4-(cytidine 5'-diphospho)-2-C-methyl-D-erythritol <=> 2-C-Methyl-D-erythritol 2,4-cyclodiphosphate. 2-Phospho-4-(cytidine 5'-diphospho)-2-C-methyl-D-erythritol <=> 2-C-Methyl-D-erythritol 2,4-cyclodiphosphate + CMP (R05637, EC 4.6.1.12). Catalysed by 2-C-methyl-D-erythritol 2,4-cyclodiphosphate synthase: ispF (ACIRUI_06255).
6. 2-C-Methyl-D-erythritol 2,4-cyclodiphosphate <=> 1-Hydroxy-2-methyl-2-butenyl 4-diphosphate. 2-C-Methyl-D-erythritol 2,4-cyclodiphosphate + 2 Reduced ferredoxin <=> 1-Hydroxy-2-methyl-2-butenyl 4-diphosphate + H2O + 2 Oxidized ferredoxin (R08689, EC 1.17.7.1). Catalysed by (E)-4-hydroxy-3-methylbut-2-enyl-diphosphate synthase: ispG (ACIRUI_02675). Alternatively: 1-Hydroxy-2-methyl-2-butenyl 4-diphosphate + H2O + Oxidized flavodoxin <=> 2-C-Methyl-D-erythritol 2,4-cyclodiphosphate + Reduced flavodoxin (R10859, EC 1.17.7.3). Catalysed by (E)-4-hydroxy-3-methylbut-2-enyl-diphosphate synthase: ispG.
7. 1-Hydroxy-2-methyl-2-butenyl 4-diphosphate <=> Isopentenyl diphosphate. 1-Hydroxy-2-methyl-2-butenyl 4-diphosphate + 2 Reduced ferredoxin + 2 H+ <=> Isopentenyl diphosphate + 2 Oxidized ferredoxin + H2O (R05884, EC 1.17.7.4). Catalysed by 4-hydroxy-3-methylbut-2-en-1-yl diphosphate reductase: ispH (ACIRUI_02890).
8. Isopentenyl diphosphate <=> Dimethylallyl diphosphate. Reaction R01123. No gene is listed for this step.

Histidine biosynthesis, PRPP => histidine (module M00026, partly present):
1. 5-Phospho-alpha-D-ribose 1-diphosphate <=> 1-(5-Phospho-D-ribosyl)-ATP. 1-(5-Phospho-D-ribosyl)-ATP + Diphosphate <=> ATP + 5-Phospho-alpha-D-ribose 1-diphosphate (R01071, EC 2.4.2.17). Catalysed by ATP phosphoribosyltransferase: hisG (ACIRUI_03145); ATP phosphoribosyltransferase regulatory subunit: hisZ (ACIRUI_03140).
2. 1-(5-Phospho-D-ribosyl)-ATP <=> Phosphoribosyl-AMP. Reaction R04035. No gene is listed for this step.
3. Phosphoribosyl-AMP <=> 5-(5-Phospho-D-ribosylaminoformimino)-1-(5-phosphoribosyl)-imidazole-4-carboxamide. Reaction R04037. No gene is listed for this step.
4. 5-(5-Phospho-D-ribosylaminoformimino)-1-(5-phosphoribosyl)-imidazole-4-carboxamide <=> N-(5'-Phospho-D-1'-ribulosylformimino)-5-amino-1-(5''-phospho-D-ribosyl)-4-imidazolecarboxamide. Reaction R04640. No gene is listed for this step.
5. N-(5'-Phospho-D-1'-ribulosylformimino)-5-amino-1-(5''-phospho-D-ribosyl)-4-imidazolecarboxamide <=> D-erythro-1-(Imidazol-4-yl)glycerol 3-phosphate. N-(5'-Phospho-D-1'-ribulosylformimino)-5-amino-1-(5''-phospho-D-ribosyl)-4-imidazolecarboxamide + L-Glutamine <=> D-erythro-1-(Imidazol-4-yl)glycerol 3-phosphate + 1-(5'-Phosphoribosyl)-5-amino-4-imidazolecarboxamide + L-Glutamate (R04558, EC 4.3.2.10). Catalysed by imidazole glycerol-phosphate synthase subunit HisF: hisIE (ACIRUI_03160), hisF (ACIRUI_05025), hisA (ACIRUI_06555); imidazole glycerol-phosphate synthase subunit HisH: hisH (ACIRUI_05030).
6. D-erythro-1-(Imidazol-4-yl)glycerol 3-phosphate <=> 3-(Imidazol-4-yl)-2-oxopropyl phosphate. D-erythro-1-(Imidazol-4-yl)glycerol 3-phosphate <=> 3-(Imidazol-4-yl)-2-oxopropyl phosphate + H2O (R03457, EC 4.2.1.19). Catalysed by imidazoleglycerol-phosphate dehydratase: hisB (ACIRUI_03155).
7. 3-(Imidazol-4-yl)-2-oxopropyl phosphate <=> L-Histidinol phosphate. L-Histidinol phosphate + 2-Oxoglutarate <=> 3-(Imidazol-4-yl)-2-oxopropyl phosphate + L-Glutamate (R03243, EC 2.6.1.9). Catalysed by histidinol-phosphate aminotransferase: hisC (ACIRUI_00720).
8. L-Histidinol phosphate <=> L-Histidinol. L-Histidinol phosphate + H2O <=> L-Histidinol + Orthophosphate (R03013, EC 3.1.3.15). Catalysed by histidinol-phosphatase (PHP family): ACIRUI_00575, ACIRUI_08830.
9. L-Histidinol <=> L-Histidinal. L-Histidinol + NAD+ <=> L-Histidinal + NADH + H+ (R03012, EC 1.1.1.23). Catalysed by histidinol dehydrogenase: hisD (ACIRUI_03150).
10. L-Histidinal <=> L-Histidine. L-Histidinal + H2O + NAD+ <=> L-Histidine + NADH + H+ (R01163, EC 1.1.1.23). Catalysed by histidinol dehydrogenase: hisD.

Siroheme biosynthesis, glutamyl-tRNA => siroheme (module M00846, partly present):
1. L-Glutamyl-tRNA(Glu) <=> (S)-4-Amino-5-oxopentanoate. L-Glutamyl-tRNA(Glu) + NADPH + H+ <=> (S)-4-Amino-5-oxopentanoate + tRNA(Glu) + NADP+ (R04109, EC 1.2.1.70). Catalysed by glutamyl-tRNA reductase: hemA (ACIRUI_00275).
2. (S)-4-Amino-5-oxopentanoate <=> 5-Aminolevulinate. 5-Aminolevulinate <=> (S)-4-Amino-5-oxopentanoate (R02272, EC 5.4.3.8). Catalysed by glutamate-1-semialdehyde 2,1-aminomutase: hemL (ACIRUI_00270).
3. 5-Aminolevulinate <=> Porphobilinogen. 2 5-Aminolevulinate <=> Porphobilinogen + 2 H2O (R00036, EC 4.2.1.24). Catalysed by porphobilinogen synthase: hemB (ACIRUI_00265).
4. Porphobilinogen <=> Hydroxymethylbilane. 4 Porphobilinogen + H2O <=> Hydroxymethylbilane + 4 Ammonia (R00084, EC 2.5.1.61). Catalysed by hydroxymethylbilane synthase: hemC (ACIRUI_00280).
5. Hydroxymethylbilane <=> Uroporphyrinogen III. Hydroxymethylbilane <=> Uroporphyrinogen III + H2O (R03165, EC 4.2.1.75). Catalysed by uroporphyrinogen III methyltransferase / synthase: cobA.
6. Uroporphyrinogen III <=> Precorrin 2. Reaction R03194 (cobA), as in step 1 of module M00924.
7. Precorrin 2 <=> Sirohydrochlorin. Reaction R03947 (ACIRUI_00260), as in step 2 of module M00924.
8. Sirohydrochlorin <=> Siroheme. Reaction R02864. No gene is listed for this step.

Shikimate pathway, phosphoenolpyruvate + erythrose-4P => chorismate (module M00022, partly present):
1. Phosphoenolpyruvate + D-Erythrose 4-phosphate <=> 2-Dehydro-3-deoxy-D-arabino-heptonate 7-phosphate. Phosphoenolpyruvate + D-Erythrose 4-phosphate + H2O <=> 2-Dehydro-3-deoxy-D-arabino-heptonate 7-phosphate + Orthophosphate (R01826, EC 2.5.1.54). Catalysed by 3-deoxy-7-phosphoheptulonate synthase: ACIRUI_04410.
2. 2-Dehydro-3-deoxy-D-arabino-heptonate 7-phosphate <=> 3-Dehydroquinate. 2-Dehydro-3-deoxy-D-arabino-heptonate 7-phosphate <=> 3-Dehydroquinate + Orthophosphate (R03083, EC 4.2.3.4). Catalysed by 3-dehydroquinate synthase: aroB (ACIRUI_01420).
3. 3-Dehydroquinate <=> 3-Dehydroshikimate. 3-Dehydroquinate <=> 3-Dehydroshikimate + H2O (R03084, EC 4.2.1.10). Catalysed by 3-dehydroquinate dehydratase I: aroD (ACIRUI_04405).
4. 3-Dehydroshikimate <=> Shikimate. Reaction R02413. No gene is listed for this step.
5. Shikimate <=> Shikimate 3-phosphate. ATP + Shikimate <=> ADP + Shikimate 3-phosphate (R02412, EC 2.7.1.71). Catalysed by shikimate kinase: ACIRUI_09480, ACIRUI_14870.
6. Shikimate 3-phosphate <=> 5-O-(1-Carboxyvinyl)-3-phosphoshikimate. Phosphoenolpyruvate + Shikimate 3-phosphate <=> Orthophosphate + 5-O-(1-Carboxyvinyl)-3-phosphoshikimate (R03460, EC 2.5.1.19). Catalysed by 3-phosphoshikimate 1-carboxyvinyltransferase: aroA (ACIRUI_03560).
7. 5-O-(1-Carboxyvinyl)-3-phosphoshikimate <=> Chorismate. 5-O-(1-Carboxyvinyl)-3-phosphoshikimate <=> Chorismate + Orthophosphate (R01714, EC 4.2.3.5). Catalysed by chorismate synthase: aroC (ACIRUI_04855).

Thiamine biosynthesis, prokaryotes, AIR (+ DXP/tyrosine) => TMP/TPP (module M00127, partly present):
1. Sulfur-carrier protein <=> Adenylyl-[sulfur-carrier protein]. Reaction R07459. No gene is listed for this step.
2. Adenylyl-[sulfur-carrier protein] <=> Thiocarboxy-[sulfur-carrier protein]. [Enzyme]-S-sulfanylcysteine + Adenylyl-[sulfur-carrier protein] + Reduced acceptor <=> AMP + Thiocarboxy-[sulfur-carrier protein] + [Enzyme]-cysteine + Acceptor (R07461, EC 2.8.1.4). Catalysed by tRNA uracil 4-sulfurtransferase: thiI (ACIRUI_04910).
3. New starting compound: L-Tyrosine <=> Iminoglycine. L-Tyrosine + S-Adenosyl-L-methionine + Reduced acceptor <=> Iminoglycine + 4-Cresol + 5'-Deoxyadenosine + L-Methionine + Acceptor (R10246, EC 4.1.99.19). Catalysed by 2-iminoacetate synthase: thiH (ACIRUI_15965).
4. 1-Deoxy-D-xylulose 5-phosphate + Iminoglycine + Thiocarboxy-[sulfur-carrier protein] <=> 2-[(2R,5Z)-2-Carboxy-4-methylthiazol-5(2H)-ylidene]ethyl phosphate. 1-Deoxy-D-xylulose 5-phosphate + Iminoglycine + Thiocarboxy-[sulfur-carrier protein] <=> 2-[(2R,5Z)-2-Carboxy-4-methylthiazol-5(2H)-ylidene]ethyl phosphate + Sulfur-carrier protein + 2 H2O (R10247, EC 2.8.1.10). Catalysed by thiazole synthase: ACIRUI_15960.
5. 2-[(2R,5Z)-2-Carboxy-4-methylthiazol-5(2H)-ylidene]ethyl phosphate <=> 2-(2-Carboxy-4-methylthiazol-5-yl)ethyl phosphate. Reaction R09977. No gene is listed for this step.
6. New starting compound: Aminoimidazole ribotide <=> 4-Amino-2-methyl-5-(phosphooxymethyl)pyrimidine. Aminoimidazole ribotide + S-Adenosyl-L-methionine <=> 4-Amino-2-methyl-5-(phosphooxymethyl)pyrimidine + 5'-Deoxyadenosine + L-Methionine + Formate + CO (R03472, EC 4.1.99.17). Catalysed by phosphomethylpyrimidine synthase: thiC (ACIRUI_05240).
7. 4-Amino-2-methyl-5-(phosphooxymethyl)pyrimidine <=> 4-Amino-5-hydroxymethyl-2-methylpyrimidine diphosphate. Reaction R04509 (thiD), as in step 3 of module M00899.
8. 4-Amino-5-hydroxymethyl-2-methylpyrimidine diphosphate + 2-(2-Carboxy-4-methylthiazol-5-yl)ethyl phosphate <=> Thiamin monophosphate. 4-Amino-5-hydroxymethyl-2-methylpyrimidine diphosphate + 2-(2-Carboxy-4-methylthiazol-5-yl)ethyl phosphate <=> Thiamin monophosphate + Diphosphate + CO2 (R10712, EC 2.5.1.3). Catalysed by thiamine-phosphate pyrophosphorylase: thiE, ACIRUI_15970.
9. Thiamin monophosphate <=> Thiamin diphosphate. Reaction R00617. No gene is listed for this step.

Pimeloyl-ACP biosynthesis, BioC-BioH pathway, malonyl-ACP => pimeloyl-ACP (module M00572, partly present):
1. Malonyl-[acyl-carrier protein] <=> Malonyl-[acp] methyl ester. Reaction R09543. No gene is listed for this step.
2. Malonyl-[acp] methyl ester <=> 3-Ketoglutaryl-[acp] methyl ester. Malonyl-[acp] methyl ester + Malonyl-[acyl-carrier protein] <=> 3-Ketoglutaryl-[acp] methyl ester + CO2 + Acyl-carrier protein (R10115, EC 2.3.1.179). Catalysed by 3-oxoacyl-[acyl-carrier-protein] synthase II: fabF.
3. 3-Ketoglutaryl-[acp] methyl ester <=> 3-Hydroxyglutaryl-[acp] methyl ester. 3-Ketoglutaryl-[acp] methyl ester + NADPH + H+ <=> 3-Hydroxyglutaryl-[acp] methyl ester + NADP+ (R10116, EC 1.1.1.100). Catalysed by 3-oxoacyl-[acyl-carrier protein] reductase: ymfI, fabG, ACIRUI_13555.
4. 3-Hydroxyglutaryl-[acp] methyl ester <=> Enoylglutaryl-[acp] methyl ester. 3-Hydroxyglutaryl-[acp] methyl ester <=> Enoylglutaryl-[acp] methyl ester + H2O (R10117, EC 4.2.1.59). Catalysed by 3-hydroxyacyl-[acyl-carrier-protein] dehydratase: fabZ.
5. Enoylglutaryl-[acp] methyl ester <=> Glutaryl-[acp] methyl ester. Reaction R10118. No gene is listed for this step.
6. Glutaryl-[acp] methyl ester <=> 3-Ketopimeloyl-[acp] methyl ester. Glutaryl-[acp] methyl ester + Malonyl-[acyl-carrier protein] <=> 3-Ketopimeloyl-[acp] methyl ester + CO2 + Acyl-carrier protein (R10119, EC 2.3.1.179). Catalysed by 3-oxoacyl-[acyl-carrier-protein] synthase II: fabF.
7. 3-Ketopimeloyl-[acp] methyl ester <=> 3-Hydroxypimeloyl-[acp] methyl ester. 3-Ketopimeloyl-[acp] methyl ester + NADPH + H+ <=> 3-Hydroxypimeloyl-[acp] methyl ester + NADP+ (R10120, EC 1.1.1.100). Catalysed by 3-oxoacyl-[acyl-carrier protein] reductase: ymfI, fabG, ACIRUI_13555.
8. 3-Hydroxypimeloyl-[acp] methyl ester <=> Enoylpimeloyl-[acp] methyl ester. 3-Hydroxypimeloyl-[acp] methyl ester <=> Enoylpimeloyl-[acp] methyl ester + H2O (R10121, EC 4.2.1.59). Catalysed by 3-hydroxyacyl-[acyl-carrier-protein] dehydratase: fabZ.
9. Enoylpimeloyl-[acp] methyl ester <=> Pimeloyl-[acyl-carrier protein] methyl ester. Reaction R10122. No gene is listed for this step.
10. Pimeloyl-[acyl-carrier protein] methyl ester <=> Pimeloyl-[acyl-carrier protein]. Reaction R09725. No gene is listed for this step.

Cobalamin biosynthesis, aerobic, uroporphyrinogen III => precorrin 2 => cobyrinate a,c-diamide (module M00925, partly present):
1. Uroporphyrinogen III <=> Precorrin 2. Reaction R03194 (cobA), as in step 1 of module M00924.
2. Precorrin 2 <=> Precorrin 3A. Reaction R03948. No gene is listed for this step.
3. Precorrin 3A <=> Precorrin 3B. Reaction R05217. No gene is listed for this step.
4. Precorrin 3B <=> Precorrin 4. S-Adenosyl-L-methionine + Precorrin 3B <=> S-Adenosyl-L-homocysteine + Precorrin 4 (R05180, EC 2.1.1.131). Catalysed by precorrin-3B C17-methyltransferase / cobalt-factor III methyltransferase: cobJ.
5. Precorrin 4 <=> Precorrin 5. S-Adenosyl-L-methionine + Precorrin 4 <=> S-Adenosyl-L-homocysteine + Precorrin 5 (R05181, EC 2.1.1.133). Catalysed by precorrin-4/cobalt-precorrin-4 C11-methyltransferase: cobM.
6. Precorrin 5 <=> Precorrin 6X. Reaction R05219. No gene is listed for this step.
7. Precorrin 6X <=> Precorrin 6Y. Reaction R05150. No gene is listed for this step.
8. Precorrin 6Y <=> Precorrin 8X. 2 S-Adenosyl-L-methionine + Precorrin 6Y <=> 2 S-Adenosyl-L-homocysteine + Precorrin 8X + CO2 (R05149, EC 2.1.1.132). Catalysed by precorrin-6B C5,15-methyltransferase / cobalt-precorrin-6B C5,C15-methyltransferase: ACIRUI_09540.
9. Precorrin 8X <=> Hydrogenobyrinate (R05177, EC 5.4.99.61). Catalysed by precorrin-8X/cobalt-precorrin-8 methylmutase: ACIRUI_09565.
10. Hydrogenobyrinate <=> Hydrogenobyrinate a,c diamide. Hydrogenobyrinate + 2 L-Glutamine + 2 ATP + 2 H2O <=> Hydrogenobyrinate a,c diamide + 2 Orthophosphate + 2 L-Glutamate + 2 ADP (R05224, EC 6.3.5.9). Catalysed by cobyrinic acid a,c-diamide synthase: ACIRUI_09535.
11. Hydrogenobyrinate a,c diamide <=> Cob(II)yrinate a,c diamide. Reaction R05227. No gene is listed for this step.

UDP-MurNAc biosynthesis, Fru-6P => UDP-MurNAc (module M00995, partly present):
1. D-Fructose 6-phosphate <=> D-Glucosamine 6-phosphate. L-Glutamine + D-Fructose 6-phosphate <=> L-Glutamate + D-Glucosamine 6-phosphate (R00768, EC 2.6.1.16). Catalysed by glutamine---fructose-6-phosphate transaminase (isomerizing): glmS (ACIRUI_07720).
2. D-Glucosamine 6-phosphate <=> alpha-D-Glucosamine 1-phosphate. alpha-D-Glucosamine 1-phosphate <=> D-Glucosamine 6-phosphate (R02060, EC 5.4.2.10). Catalysed by phosphoglucosamine mutase: glmM (ACIRUI_07050).
3. alpha-D-Glucosamine 1-phosphate <=> N-Acetyl-alpha-D-glucosamine 1-phosphate. Acetyl-CoA + alpha-D-Glucosamine 1-phosphate <=> CoA + N-Acetyl-alpha-D-glucosamine 1-phosphate (R05332, EC 2.3.1.157). Catalysed by glucosamine-1-phosphate N-acetyltransferase: ACIRUI_03750.
4. N-Acetyl-alpha-D-glucosamine 1-phosphate <=> UDP-N-acetyl-alpha-D-glucosamine. Reaction R00416. No gene is listed for this step.
5. UDP-N-acetyl-alpha-D-glucosamine <=> UDP-N-acetyl-3-(1-carboxyvinyl)-D-glucosamine. Phosphoenolpyruvate + UDP-N-acetyl-alpha-D-glucosamine <=> UDP-N-acetyl-3-(1-carboxyvinyl)-D-glucosamine + Orthophosphate (R00660, EC 2.5.1.7). Catalysed by UDP-N-acetylglucosamine 1-carboxyvinyltransferase: ACIRUI_14875.
6. UDP-N-acetyl-3-(1-carboxyvinyl)-D-glucosamine <=> UDP-N-acetylmuramate. UDP-N-acetylmuramate + NAD+ <=> UDP-N-acetyl-3-(1-carboxyvinyl)-D-glucosamine + NADH + H+ (R03191, EC 1.3.1.98). Catalysed by UDP-N-acetylmuramate dehydrogenase: murB (ACIRUI_07220). Alternatively: UDP-N-acetylmuramate + NADP+ <=> UDP-N-acetyl-3-(1-carboxyvinyl)-D-glucosamine + NADPH + H+ (R03192, EC 1.3.1.98). Catalysed by UDP-N-acetylmuramate dehydrogenase: murB.

Guanine ribonucleotide biosynthesis, IMP => GDP,GTP (module M00050, partly present):
1. IMP <=> Xanthosine 5'-phosphate. IMP + NAD+ + H2O <=> Xanthosine 5'-phosphate + NADH + H+ (R01130, EC 1.1.1.205). Catalysed by IMP dehydrogenase: guaB (ACIRUI_06560).
2. Xanthosine 5'-phosphate <=> GMP. ATP + Xanthosine 5'-phosphate + Ammonia <=> AMP + Diphosphate + GMP (R01230, EC 6.3.5.2). Catalysed by GMP synthase (glutamine-hydrolysing): guaA (ACIRUI_09150). Alternatively: ATP + Xanthosine 5'-phosphate + L-Glutamine + H2O <=> AMP + Diphosphate + GMP + L-Glutamate (R01231, EC 6.3.5.2). Catalysed by GMP synthase (glutamine-hydrolysing): guaA.
3. GMP <=> GDP. ATP + GMP <=> ADP + GDP (R00332, EC 2.7.4.8). Catalysed by guanylate kinase: gmk (ACIRUI_03070).
4. GDP <=> GTP. Reaction R00330. No gene is listed for this step.

Citrate cycle, first carbon oxidation, oxaloacetate => 2-oxoglutarate (module M00010, partly present):
1. Oxaloacetate + Acetyl-CoA <=> Citrate. Citrate + CoA <=> Acetyl-CoA + H2O + Oxaloacetate (R00351, EC 2.3.3.3, 2.3.3.5). Catalysed by 2-methylcitrate synthase: ACIRUI_05505; citrate (Re)-synthase: ACIRUI_03515.
2. Citrate <=> Isocitrate. Reaction R01325 then R01900 or R01324. No gene is listed for this step.
3. Isocitrate <=> 2-Oxoglutarate. Isocitrate + NADP+ <=> Oxalosuccinate + NADPH + H+ (R01899, EC 1.1.1.42). Catalysed by isocitrate dehydrogenase: ACIRUI_03505. Then: Oxalosuccinate <=> 2-Oxoglutarate + CO2 (R00268, EC 1.1.1.42). Catalysed by isocitrate dehydrogenase: ACIRUI_03505. Alternatively: Isocitrate + NADP+ <=> 2-Oxoglutarate + CO2 + NADPH + H+ (R00267, EC 1.1.1.42). Catalysed by isocitrate dehydrogenase: ACIRUI_03505.

CDP-Abe biosynthesis, Glc-1P => CDP-Abe (module M01030, partly present):
1. D-Glucose 1-phosphate <=> CDP-glucose. CTP + D-Glucose 1-phosphate <=> Diphosphate + CDP-glucose (R00956, EC 2.7.7.33). Catalysed by glucose-1-phosphate cytidylyltransferase: ACIRUI_13615, rfbF (ACIRUI_13625).
2. CDP-glucose <=> CDP-4-dehydro-6-deoxy-D-glucose. CDP-glucose <=> CDP-4-dehydro-6-deoxy-D-glucose + H2O (R02426, EC 4.2.1.45). Catalysed by CDP-glucose 4,6-dehydratase: rfbG (ACIRUI_13620).
3. CDP-4-dehydro-6-deoxy-D-glucose <=> CDP-4-dehydro-3,6-dideoxy-D-glucose. CDP-4-dehydro-3,6-dideoxy-D-glucose + NAD+ + H2O <=> CDP-4-dehydro-6-deoxy-D-glucose + NADH + H+ (R03391, EC 1.17.1.1). Catalysed by CDP-4-dehydro-6-deoxyglucose reductase, E1: rfbH (ACIRUI_13630). Alternatively: CDP-4-dehydro-3,6-dideoxy-D-glucose + NADP+ + H2O <=> CDP-4-dehydro-6-deoxy-D-glucose + NADPH + H+ (R03392, EC 1.17.1.1). Catalysed by CDP-4-dehydro-6-deoxyglucose reductase, E1: rfbH.
4. CDP-4-dehydro-3,6-dideoxy-D-glucose <=> CDP-abequose. Reaction R08711. No gene is listed for this step.

Phenylalanine biosynthesis, chorismate => phenylpyruvate => phenylalanine (module M00024, partly present):
1. Chorismate <=> Prephenate (R01715, EC 5.4.99.5). Catalysed by chorismate mutase: ACIRUI_07090; chorismate mutase / prephenate dehydratase: pheA (ACIRUI_02690).
2. Prephenate <=> Phenylpyruvate. Prephenate <=> Phenylpyruvate + H2O + CO2 (R01373, EC 4.2.1.51). Catalysed by chorismate mutase / prephenate dehydratase: pheA.
3. Phenylpyruvate <=> L-Phenylalanine. L-Phenylalanine + 2-Oxoglutarate <=> Phenylpyruvate + L-Glutamate (R00694, EC 2.6.1.1, 2.6.1.9). Catalysed by histidinol-phosphate aminotransferase: hisC; aspartate aminotransferase: ACIRUI_09275.

Tyrosine biosynthesis, chorismate => HPP => tyrosine (module M00025, partly present):
1. Chorismate <=> Prephenate. Reaction R01715 (ACIRUI_07090, pheA), as in step 1 of module M00024.
2. Prephenate <=> 3-(4-Hydroxyphenyl)pyruvate. Prephenate + NAD+ <=> 3-(4-Hydroxyphenyl)pyruvate + CO2 + NADH + H+ (R01728, EC 1.3.1.12). Catalysed by prephenate dehydrogenase: ACIRUI_03555.
3. 3-(4-Hydroxyphenyl)pyruvate <=> L-Tyrosine. L-Tyrosine + 2-Oxoglutarate <=> 3-(4-Hydroxyphenyl)pyruvate + L-Glutamate (R00734, EC 2.6.1.1, 2.6.1.9). Catalysed by histidinol-phosphate aminotransferase: hisC; aspartate aminotransferase: ACIRUI_09275.

C10-C20 isoprenoid biosynthesis, bacteria (module M00364, partly present):
1. Dimethylallyl diphosphate + Isopentenyl diphosphate <=> Geranyl diphosphate. Dimethylallyl diphosphate + Isopentenyl diphosphate <=> Diphosphate + Geranyl diphosphate (R01658, EC 2.5.1.1). Catalysed by geranylgeranyl diphosphate synthase, type II: ACIRUI_03960.
2. Geranyl diphosphate + Isopentenyl diphosphate <=> trans,trans-Farnesyl diphosphate. Geranyl diphosphate + Isopentenyl diphosphate <=> Diphosphate + trans,trans-Farnesyl diphosphate (R02003, EC 2.5.1.10). Catalysed by geranylgeranyl diphosphate synthase, type II: ACIRUI_03960.
3. trans,trans-Farnesyl diphosphate + Isopentenyl diphosphate <=> Geranylgeranyl diphosphate. trans,trans-Farnesyl diphosphate + Isopentenyl diphosphate <=> Diphosphate + Geranylgeranyl diphosphate (R02061, EC 2.5.1.29). Catalysed by geranylgeranyl diphosphate synthase, type II: ACIRUI_03960.

Adenine ribonucleotide biosynthesis, IMP => ADP,ATP (module M00049, partly present):
1. IMP <=> N6-(1,2-Dicarboxyethyl)-AMP. GTP + IMP + L-Aspartate <=> GDP + Orthophosphate + N6-(1,2-Dicarboxyethyl)-AMP (R01135, EC 6.3.4.4). Catalysed by adenylosuccinate synthase: ACIRUI_01645.
2. N6-(1,2-Dicarboxyethyl)-AMP <=> AMP. N6-(1,2-Dicarboxyethyl)-AMP <=> Fumarate + AMP (R01083, EC 4.3.2.2). Catalysed by adenylosuccinate lyase: purB.
3. AMP <=> ADP. ATP + AMP <=> 2 ADP (R00127, EC 2.7.4.3). Catalysed by adenylate kinase: ACIRUI_14760.
4. ADP <=> ATP. Reaction R00331. No gene is listed for this step.

Pyrimidine ribonucleotide biosynthesis, UMP => UDP/UTP,CDP/CTP (module M00052, partly present):
1. UMP <=> UDP. ATP + UMP <=> ADP + UDP (R00158, EC 2.7.4.22). Catalysed by uridylate kinase: pyrH (ACIRUI_02645).
2. UDP <=> UTP. Reaction R00156. No gene is listed for this step.
3. UTP <=> CTP. ATP + UTP + Ammonia <=> ADP + Orthophosphate + CTP (R00571, EC 6.3.4.2). Catalysed by CTP synthase: ACIRUI_07245. Alternatively: ATP + UTP + L-Glutamine + H2O <=> ADP + Orthophosphate + CTP + L-Glutamate (R00573, EC 6.3.4.2). Catalysed by CTP synthase: ACIRUI_07245.
4. CTP <=> CDP. Reaction R00570. No gene is listed for this step.

Isoleucine biosynthesis, pyruvate => 2-oxobutanoate (module M00535, partly present):
1. Pyruvate <=> (R)-2-Methylmalate. Reaction R07399. No gene is listed for this step.
2. (R)-2-Methylmalate <=> 2-Methylmaleate. (R)-2-Methylmalate <=> 2-Methylmaleate + H2O (R03896, EC 4.2.1.35). Catalysed by 3-isopropylmalate/(R)-2-methylmalate dehydratase large subunit: leuC; 3-isopropylmalate/(R)-2-methylmalate dehydratase small subunit: leuD.
